Path2Models BMID000000141217: Streptomycin biosynthesis
Organism: Comamonas testosteroni (strain CNB-2)
5 reactions and 8 genes.
The model assigns no subsystems; reactions are grouped by the KEGG pathway of their KEGG reaction, so a group may be only a fragment of its pathway. Arrows are two-way because the pipeline did not curate directions.

reaction | equation | compartment | EC | gene rule | PMID
MNXR3546_i: 1D-myo-Inositol 3-phosphate phosphohydrolase | H2O + 1D-myo-inositol 3-phosphate(2-) ⇌ myo-inositol + phosphate | intracellular | 3.1.3.25 | CtCNB1_3487 | -
MNXR19172_i: dTDP-6-deoxy-L-talose:NADP+ 4-oxidoreductase | H(+) + dTDP-4-dehydro-6-deoxy-L-mannose(2-) + NADPH ⇌ NADP(+) + dTDP-6-deoxy-beta-L-mannose | intracellular | 1.1.1.133, 1.1.1.134 | CtCNB1_2761 | -
MNXR20325_i: dTDP-4-dehydro-6-deoxy-D-glucose 3,5-epimerase | dTDP-4-dehydro-6-deoxy-L-mannose(2-) ⇌ dTDP-4-dehydro-6-deoxy-alpha-D-glucose | intracellular | 5.1.3.13 | CtCNB1_2759 or CtCNB1_4228 | -
MNXR5009_i: dTDPglucose 4,6-hydro-lyase | H2O + dTDP-4-dehydro-6-deoxy-alpha-D-glucose ⇌ dTDP-alpha-D-glucose | intracellular | 4.2.1.46 | CtCNB1_2762 or CtCNB1_4232 | -
MNXR31449_i: dTTP:alpha-D-glucose-1-phosphate thymidylyltransferase | H(+) + diphosphate(3-) + dTDP-alpha-D-glucose ⇌ H(+) + dTTP(3-) + alpha-D-glucose 1-phosphate(2-) | intracellular | 2.7.7.24, 2.7.7.33 | CtCNB1_2760 or CtCNB1_4229 | -

Genes: CtCNB1_3487, CtCNB1_2761, CtCNB1_2759, CtCNB1_4228, CtCNB1_2762, CtCNB1_4232, CtCNB1_2760, CtCNB1_4229